Biosynthesis of amino acids - Tigriopus californicus (tidepool copepod)
KEGG pathway tcf01230
Organism: Tigriopus californicus (tidepool copepod) (Eukaryotes > Animals > other Arthropods > Crustaceans)
The steps and any description are KEGG's general ones. This genome's genes are matched to them by orthology.
Only part of this genome's gene assignments is listed here.
Class: Pathway map

This map presents a modular architecture of the biosynthesis pathways of twenty amino acids, which may be viewed as consisting of the core part and its extensions. The core part is the KEGG module for conversion of three-carbon compounds from glyceraldehyde-3P to pyruvate, together with the pathways around serine and glycine. This KEGG module is the most conserved one in the KEGG MODULE database and is found in almost all the completely sequenced genomes. The extensions are the pathways containing the reaction modules RM001, RM033, RM032, and RM002 for biosynthesis of branched-chain amino acids (left) and basic amino acids (bottom), and the pathways for biosynthesis of histidine and aromatic amino acids (top right). It is interesting to note that the so-called essential amino acids that cannot be synthesized in human and other organisms generally appear in these extensions. Furthermore, the bottom extension of basic amino acids appears to be most divergent containing multiple pathways for lysine biosynthesis and multiple gene sets for arginine biosynthesis.

## Glycolysis, core module involving three-carbon compounds (module M00002, complete in this genome)
(1) Glycerone phosphate <=> D-Glyceraldehyde 3-phosphate. D-Glyceraldehyde 3-phosphate <=> Glycerone phosphate (R01015, EC 5.3.1.1). Catalysed by triosephosphate isomerase (TIM): Tpi (131881734).
(2) D-Glyceraldehyde 3-phosphate <=> 3-Phospho-D-glyceroyl phosphate. D-Glyceraldehyde 3-phosphate + Orthophosphate + NAD+ <=> 3-Phospho-D-glyceroyl phosphate + NADH + H+ (R01061, EC 1.2.1.12). Catalysed by glyceraldehyde 3-phosphate dehydrogenase (phosphorylating): 131888067, 131892633.
(3) 3-Phospho-D-glyceroyl phosphate <=> 3-Phospho-D-glycerate. ATP + 3-Phospho-D-glycerate <=> ADP + 3-Phospho-D-glyceroyl phosphate (R01512, EC 2.7.2.3). Catalysed by phosphoglycerate kinase: Pgk (131893264).
(4) 3-Phospho-D-glycerate <=> 2-Phospho-D-glycerate. 2-Phospho-D-glycerate <=> 3-Phospho-D-glycerate (R01518, EC 5.4.2.11). Catalysed by 2,3-bisphosphoglycerate-dependent phosphoglycerate mutase: 131883197, 131886290.
(5) 2-Phospho-D-glycerate <=> Phosphoenolpyruvate. 2-Phospho-D-glycerate <=> Phosphoenolpyruvate + H2O (R00658, EC 4.2.1.11). Catalysed by enolase 1/2/3: Eno (131884266).
(6) Phosphoenolpyruvate => Pyruvate. ATP + Pyruvate <=> ADP + Phosphoenolpyruvate (R00200, EC 2.7.1.40). Catalysed by pyruvate kinase: 131884415.

## Pentose phosphate pathway, non-oxidative phase, fructose-6P => ribose-5P (module M00007, complete in this genome)
(1) D-Fructose 6-phosphate + D-Glyceraldehyde 3-phosphate <=> D-Erythrose 4-phosphate + D-Xylulose 5-phosphate (R01067, EC 2.2.1.1). Catalysed by transketolase: 131892862.
(2) D-Erythrose 4-phosphate + D-Fructose 6-phosphate <=> Sedoheptulose 7-phosphate + D-Glyceraldehyde 3-phosphate. Sedoheptulose 7-phosphate + D-Glyceraldehyde 3-phosphate <=> D-Erythrose 4-phosphate + D-Fructose 6-phosphate (R08575, EC 2.2.1.2). Catalysed by transaldolase: Taldo (131892879).
(3) Sedoheptulose 7-phosphate + D-Glyceraldehyde 3-phosphate <=> D-Ribose 5-phosphate + D-Xylulose 5-phosphate (R01641, EC 2.2.1.1). Catalysed by transketolase: 131892862.
(4) D-Xylulose 5-phosphate <=> D-Ribulose 5-phosphate. D-Ribulose 5-phosphate <=> D-Xylulose 5-phosphate (R01529, EC 5.1.3.1). Catalysed by ribulose-phosphate 3-epimerase: Rpe (131887686).
(5) D-Ribulose 5-phosphate <=> D-Ribose 5-phosphate. D-Ribose 5-phosphate <=> D-Ribulose 5-phosphate (R01056, EC 5.3.1.6). Catalysed by ribose 5-phosphate isomerase A: Rpi (131888855).

## Cysteine biosynthesis, homocysteine + serine => cysteine (module M00338, complete in this genome)
(1) L-Serine + L-Homocysteine => L-Cystathionine. L-Serine + L-Homocysteine <=> L-Cystathionine + H2O (R01290, EC 4.2.1.22). Catalysed by cystathionine beta-synthase: 131884137.
(2) L-Cystathionine => L-Cysteine. L-Cystathionine + H2O <=> L-Cysteine + Ammonia + 2-Oxobutanoate (R01001, EC 4.4.1.1). Catalysed by cystathionine gamma-lyase: 131881508.

## Proline biosynthesis, glutamate => proline (module M00015, complete in this genome)
(1) L-Glutamate => L-Glutamyl 5-phosphate. ATP + L-Glutamate <=> ADP + L-Glutamyl 5-phosphate (R00239, EC 2.7.2.11). Catalysed by delta-1-pyrroline-5-carboxylate synthetase: P5CS (131880109).
(2) L-Glutamyl 5-phosphate => L-Glutamate 5-semialdehyde. L-Glutamate 5-semialdehyde + Orthophosphate + NADP+ <=> L-Glutamyl 5-phosphate + NADPH + H+ (R03313, EC 1.2.1.41). Catalysed by delta-1-pyrroline-5-carboxylate synthetase: P5CS.
(3) L-Glutamate 5-semialdehyde => (S)-1-Pyrroline-5-carboxylate. L-Glutamate 5-semialdehyde <=> (S)-1-Pyrroline-5-carboxylate + H2O (R03314). Non-enzymatic.
(4) (S)-1-Pyrroline-5-carboxylate => L-Proline. Reaction R01251.

## Formaldehyde assimilation, ribulose monophosphate pathway (module M00345, partly present)
(1) D-Ribulose 5-phosphate + Formaldehyde <=> D-arabino-Hex-3-ulose 6-phosphate. Reaction R05338.
(2) D-arabino-Hex-3-ulose 6-phosphate <=> D-Fructose 6-phosphate. Reaction R05339.
(3) D-Fructose 6-phosphate <=> D-Fructose 1,6-bisphosphate. ATP + D-Fructose 6-phosphate <=> ADP + D-Fructose 1,6-bisphosphate (R00756, EC 2.7.1.11). Catalysed by 6-phosphofructokinase 1: Pfk (131889496).
(4) D-Fructose 1,6-bisphosphate <=> D-Glyceraldehyde 3-phosphate. D-Fructose 1,6-bisphosphate <=> Glycerone phosphate + D-Glyceraldehyde 3-phosphate (R01068, EC 4.1.2.13). Catalysed by fructose-bisphosphate aldolase, class I: 131881059, Ald1 (131891009); fructose-bisphosphate aldolase, class II: 131880024.

## Further reactions
  Pyruvate => (S)-2-Acetolactate. (S)-2-Acetolactate + CO2 <=> 2 Pyruvate (R00226, EC 2.2.1.6). Catalysed by acetolactate synthase I/II/III large subunit: 131879373.
  3-Methyl-2-oxobutanoic acid <=> L-Valine. L-Valine + 2-Oxoglutarate <=> 3-Methyl-2-oxobutanoic acid + L-Glutamate (R01214, EC 2.6.1.42). Catalysed by branched-chain amino acid aminotransferase: Bcat (131881984).
  2-Oxobutanoate => (S)-2-Aceto-2-hydroxybutanoate. Pyruvate + 2-Oxobutanoate <=> (S)-2-Aceto-2-hydroxybutanoate + CO2 (R08648, EC 2.2.1.6). Catalysed by acetolactate synthase I/II/III large subunit: 131879373.
  (S)-3-Methyl-2-oxopentanoic acid <=> L-Isoleucine. L-Isoleucine + 2-Oxoglutarate <=> (S)-3-Methyl-2-oxopentanoic acid + L-Glutamate (R02199, EC 2.6.1.42). Catalysed by branched-chain amino acid aminotransferase: Bcat.
  LL-2,6-Diaminoheptanedioate <=> meso-2,6-Diaminoheptanedioate (R02735, EC 5.1.1.7). Catalysed by diaminopimelate epimerase: 131887247.
  meso-2,6-Diaminoheptanedioate => L-Lysine. meso-2,6-Diaminoheptanedioate <=> L-Lysine + CO2 (R00451, EC 4.1.1.20). Catalysed by diaminopimelate decarboxylase: 131887259.
  L-Homocysteine => L-Methionine. 5-Methyltetrahydrofolate + L-Homocysteine <=> Tetrahydrofolate + L-Methionine (R00946, EC 2.1.1.13). Catalysed by 5-methyltetrahydrofolate--homocysteine methyltransferase: 131889995.
  L-Threonine => 2-Oxobutanoate. L-Threonine <=> 2-Oxobutanoate + Ammonia (R00996, EC 4.3.1.19). Catalysed by threonine dehydratase: 131886158; L-serine/L-threonine ammonia-lyase: 131891880.
  L-Arginine => L-Ornithine + Urea. L-Arginine + H2O <=> L-Ornithine + Urea (R00551, EC 3.5.3.1). Catalysed by arginase: arg (131891001).
  Phenylpyruvate => L-Phenylalanine. L-Phenylalanine + 2-Oxoglutarate <=> Phenylpyruvate + L-Glutamate (R00694, EC 2.6.1.1). Catalysed by aspartate aminotransferase, cytoplasmic: 131881047, Got1 (131884448), 131889732; aspartate aminotransferase, mitochondrial: Got2 (131885163).
  3-(4-Hydroxyphenyl)pyruvate => L-Tyrosine. L-Tyrosine + 2-Oxoglutarate <=> 3-(4-Hydroxyphenyl)pyruvate + L-Glutamate (R00734, EC 2.6.1.1). Catalysed by aspartate aminotransferase, cytoplasmic: 131881047, Got1, 131889732; aspartate aminotransferase, mitochondrial: Got2.
  Oxaloacetate + Acetyl-CoA => Citrate. Citrate + CoA <=> Acetyl-CoA + H2O + Oxaloacetate (R00351, EC 2.3.3.1). Catalysed by citrate synthase: kdn (131882486).
  D-Ribose 5-phosphate => 5-Phospho-alpha-D-ribose 1-diphosphate. ATP + D-Ribose 5-phosphate <=> AMP + 5-Phospho-alpha-D-ribose 1-diphosphate (R01049, EC 2.7.6.1). Catalysed by ribose-phosphate pyrophosphokinase: Prps (131878396), 131880874.
  Pyruvate => Oxaloacetate. ATP + Pyruvate + HCO3- <=> ADP + Orthophosphate + Oxaloacetate (R00344, EC 6.4.1.1). Catalysed by pyruvate carboxylase: PCB (131884131).
  L-Aspartate <=> Oxaloacetate. L-Aspartate + 2-Oxoglutarate <=> Oxaloacetate + L-Glutamate (R00355, EC 2.6.1.1). Catalysed by aspartate aminotransferase, cytoplasmic: 131881047, Got1, 131889732; aspartate aminotransferase, mitochondrial: Got2.
  L-Aspartate => L-Asparagine. ATP + L-Aspartate + L-Glutamine + H2O <=> AMP + Diphosphate + L-Asparagine + L-Glutamate (R00578, EC 6.3.5.4). Catalysed by asparagine synthase (glutamine-hydrolysing): AsnS (131887221).
  L-Glutamate => L-Glutamine. ATP + L-Glutamate + Ammonia <=> ADP + Orthophosphate + L-Glutamine (R00253, EC 6.3.1.2). Catalysed by glutamine synthetase: Gs2 (131888336).
  L-Serine => Pyruvate. L-Serine <=> Pyruvate + Ammonia (R00220, EC 4.3.1.17, 4.3.1.19). Catalysed by threonine dehydratase: 131886158; L-serine/L-threonine ammonia-lyase: 131891880.
  2-Oxoglutarate <=> L-Glutamate. L-Alanine + 2-Oxoglutarate <=> Pyruvate + L-Glutamate (R00258, EC 2.6.1.2). Catalysed by alanine transaminase: 131885141.
  L-Phenylalanine => L-Tyrosine. Tetrahydrobiopterin + L-Phenylalanine + Oxygen <=> Dihydrobiopterin + L-Tyrosine + H2O (R01795, EC 1.14.16.1). Catalysed by phenylalanine-4-hydroxylase: 131878039.
  L-Leucine <=> 4-Methyl-2-oxopentanoate. L-Leucine + 2-Oxoglutarate <=> 4-Methyl-2-oxopentanoate + L-Glutamate (R01090, EC 2.6.1.42). Catalysed by branched-chain amino acid aminotransferase: Bcat.

## Other genes on the map
  131887265: glutamate synthase (NADH) [K00264; EC 1.4.1.14]

## Modules complete in this genome
  Cysteine biosynthesis, homocysteine + serine => cysteine (M00338)
  Citrate cycle, first carbon oxidation, oxaloacetate => 2-oxoglutarate (M00010)
  Glycolysis, core module involving three-carbon compounds (M00002)
  PRPP biosynthesis, ribose-5P => PRPP (M00005)
  Pentose phosphate pathway, non-oxidative phase, fructose-6P => ribose-5P (M00007)
  Proline biosynthesis, glutamate => proline (M00015)
